One subsystem of AGORA2 Escherichia coli 2854350, a genome-scale metabolic model of Escherichia coli 2854350, version 2.01: 18 reactions and 28 genes.

reaction | equation | compartment | EC | gene rule | PMID
5-Hydroxy-L-Tryptophan Decarboxy-Lyase | 5-hydroxy-L-tryptophan + H+ -> CO2 + Serotonin | cytosol | 4.1.1.28 | WP_001005579.1 or EC2854350_RS23160 | -
5-Hydroxykynurenamine Decarboxy-Lyase | 5-hydroxykynurenine + H+ -> 5-Hydroxykynurenamine + CO2 | cytosol | 4.1.1.28 | WP_001005579.1 or EC2854350_RS23160 | -
Acetyl Coenzyme A C-Acetyltransferase | 2 Acetyl-CoA <-> Acetoacetyl-CoA + CoA | cytosol | 2.3.1.9 | (EC2854350_RS22535 or WP_001507697.1 or EC2854350_RS14000 or EC2854350_RS14705 or WP_000438743.1) or (WP_001390591.1 or EC2854350_RS14705 or EC2854350_RS14000 or WP_000786521.1 or EC2854350_RS22535 or EC2854350_RS17365) | -
anthranilate synthase | chorismate + L-glutamine -> anthranilate + L-glutamate + H+ + Pyruvate | cytosol | 4.1.3.27 | 1125636.3.1729_2_5.peg or 1125636.3.1730_1.peg | -
anthranilate phosphoribosyltransferase | anthranilate + 5-Phospho-alpha-D-ribose 1-diphosphate -> Diphosphate + N-(5-Phospho-D-ribosyl)anthranilate | cytosol | 2.4.2.18 | 1125636.3.1729_2_5.peg | -
phosphoribosylanthranilate isomerase | N-(5-Phospho-D-ribosyl)anthranilate <-> 1-(2-Carboxyphenylamino)-1-deoxy-D-ribulose 5-phosphate | cytosol | 5.3.1.24 | 1125636.3.1728_9_6.peg | -
indole-3-glycerol-phosphate synthase | 1-(2-Carboxyphenylamino)-1-deoxy-D-ribulose 5-phosphate + H+ -> C-(3-Indolyl)-glycerol 3-phosphate + CO2 + H2O | cytosol | 4.1.1.48 | 1125636.3.1728_9_6.peg | -
tryptophan synthase (indoleglycerol phosphate) | C-(3-Indolyl)-glycerol 3-phosphate + L-serine -> Glyceraldehyde 3-phosphate + H2O + L-tryptophan | cytosol | 4.2.1.20 | 1125636.3.1726_10.peg or 1125636.3.1727_11.peg | -
(1S,2R)-1-C-(indol-3-yl)glycerol 3-phosphate | C-(3-Indolyl)-glycerol 3-phosphate <-> Glyceraldehyde 3-phosphate + Indole | cytosol | 4.2.1.20 | (EC2854350_RS09130 and EC2854350_RS09135) or EC2854350_RS03140 | -
tryptophan synthase (indole) | Indole + L-serine -> H2O + L-tryptophan | cytosol | 4.2.1.122, 4.2.1.20 | (EC2854350_RS09135 and EC2854350_RS09130) or EC2854350_RS03140 | -
L-Tryptophan Decarboxy-Lyase | H+ + L-tryptophan -> CO2 + Tryptamine | cytosol | 4.1.1.28 | WP_001005579.1 or EC2854350_RS23160 | -
Tryptophan 2-monooxygenase | O2 + L-tryptophan -> CO2 + H2O + Indole-3-acetamide | cytosol | 1.13.12.3 | - | -
Tryptophanase (L-tryptophan) irreversible | H2O + L-tryptophan -> Indole + Ammonium + Pyruvate | cytosol | - | - | -
anthranilate synthase 2 | chorismate + Ammonium -> anthranilate + H2O + H+ + Pyruvate | cytosol | 4.1.3.27 | (EC2854350_RS09150 and EC2854350_RS09145) or (EC2854350_RS02950 or WP_000052205.1) | -
5-(2-Formylethyl)-4,6-dihydroxypicolinate: NADP+ Oxidoreductase | 5-(beta-Formylethyl)-4,6-dihydroxypicolinate + H2O + NADP+ <-> 5-(beta-Carboxyethyl)-4,6-dihydroxypicolinate + 2 H+ + NADPH | cytosol | - | WP_001508008.1 or EC2854350_RS20225 or WP_001289162.1 | -
5-(2-Formylethyl)-4,6-dihydroxypicolinate: NAD+ Oxidoreductase | 5-(beta-Formylethyl)-4,6-dihydroxypicolinate + H2O + NAD+ <-> 5-(beta-Carboxyethyl)-4,6-dihydroxypicolinate + 2 H+ + NADH | cytosol | - | EC2854350_RS20225 or WP_001508008.1 or WP_001289162.1 | -
Catalase | 2 3-hydroxyanthranilate + 4 O2 -> Cinnavalininate + 2 Hydrogen peroxide + 4 H+ + 2 superoxide | cytosol | 1.11.1.6 | EC2854350_RS23090 or EC2854350_RS11450 | -
Picolinic Acid Decarboxylase | cis,cis-2-amino-3-(3-oxoprop-1-enyl)but-2-enedioate + H+ -> 2-aminomuconate 6-semialdehyde(1-) + CO2 | cytosol | 4.1.1.45 | WP_001298201.1 | -

Genes: WP_001005579.1, EC2854350_RS23160, EC2854350_RS22535, WP_001507697.1, EC2854350_RS14000, EC2854350_RS14705, WP_000438743.1, WP_001390591.1, WP_000786521.1, EC2854350_RS17365, 1125636.3.1729_2_5.peg, 1125636.3.1730_1.peg, EC2854350_RS09150, EC2854350_RS09145, EC2854350_RS02950, WP_000052205.1, WP_001508008.1, EC2854350_RS20225, WP_001289162.1, EC2854350_RS23090, EC2854350_RS11450, 1125636.3.1728_9_6.peg, WP_001298201.1, 1125636.3.1726_10.peg, 1125636.3.1727_11.peg, EC2854350_RS09135, EC2854350_RS09130, EC2854350_RS03140

Subsystem: Tryptophan metabolism